Phenylalanine, tyrosine and tryptophan biosynthesis in an organism or community that the file does not name
Subsystem of M_xanthus_model_V4 (BondonMickael/M_xanthus-E_coli-Predation), a genome-scale metabolic model of an organism or community that the file does not name. It holds 18 reactions and 24 genes.
The model file names no subsystems; reactions are grouped by the subsystem or pathway that their identifiers have in BiGG, VMH, KEGG or MetaCyc, so a group may be only a fragment of its pathway.

reaction | equation | compartment | EC | gene rule | PMID
ATP:shikimate 3-phosphotransferase | ATP + Shikimate → ADP + H+ + 3-phosphoshikimate | cytosol | 2.7.1.71 | MXAN_3524 | -
Phosphoenolpyruvate:3-phosphoshikimate 5-O-(1-carboxyvinyl)-transferase [c] | Phosphoenolpyruvate + 3-phosphoshikimate ⇌ 5-O--1-Carboxyvinyl-3-phosphoshikimate + Phosphate | cytosol | 2.5.1.19 | MXAN_3520 | -
5-O-(1-Carboxyvinyl)-3-phosphoshikimate phosphate-lyase (chorismate-forming) [c] | 5-O--1-Carboxyvinyl-3-phosphoshikimate → Chorismate + Phosphate | cytosol | 4.2.3.5 | MXAN_3522 | -
Chorismate pyruvate-lyase (amino-accepting) | Chorismate + L-Glutamine → Anthranilate + L-Glutamate + H+ + Pyruvate | cytosol | 4.1.3.27 | MXAN_6072 and MXAN_6071 | -
N-(5-Phospho-D-ribosyl)anthranilate:pyrophosphate phosphoribosyl-transferase [c] | H+ + PPi + N-5-phosphoribosyl-anthranilate ⇌ Anthranilate + PRPP | cytosol | 2.4.2.18 | MXAN_6062 | -
Chorismate pyruvatemutase | Chorismate → Prephenate | cytosol | 5.4.99.5 | (MXAN_3220 and MXAN_3221) or (MXAN_3221 and MXAN_5840) | -
Prephenate:NAD+ oxidoreductase(decarboxylating) | NAD + Prephenate → p-hydroxyphenylpyruvate + CO2 + NADH | cytosol | 1.3.1.12 | MXAN_5840 or MXAN_3520 | -
Prephenate:NADP+ oxidoreductase(decarboxylating) | NADP + Prephenate → p-hydroxyphenylpyruvate + CO2 + NADPH | cytosol | 1.3.1.13 | MXAN_5840 | -
prephenate hydro-lyase (decarboxylating; phenylpyruvate-forming) [c] | H+ + Prephenate → CO2 + H2O + Phenylpyruvate | cytosol | 4.2.1.91, 4.2.1.51 | (MXAN_3220 and MXAN_3221) or (MXAN_3221 and MXAN_5840) | -
chorismate pyruvate-lyase (amino-accepting; anthranilate-forming) [c] | Chorismate + NH3 → Anthranilate + H2O + H+ + Pyruvate | cytosol | 4.1.3.27 | MXAN_6072 and MXAN_6071 | -
Shikimate:NADP+ 3-oxidoreductase [c] | NADP + Shikimate ⇌ 3-Dehydroshikimate + H+ + NADPH | cytosol | 1.1.1.282, 1.1.1.25 | MXAN_3523 | -
N-(5-Phospho-beta-D-ribosyl)anthranilate ketol-isomerase | N-5-phosphoribosyl-anthranilate ⇌ 1-(2-carboxyphenylamino)-1-deoxyribulose 5-phosphate | cytosol | 5.3.1.24 | MXAN_6064 | -
1-(2-Carboxyphenylamino)-1-deoxy-D-ribulose-5-phosphate carboxy-lyase(cyclizing) [c] | 1-(2-carboxyphenylamino)-1-deoxyribulose 5-phosphate + H+ → Indoleglycerol phosphate + CO2 + H2O | cytosol | 4.1.1.48 | MXAN_6063 | -
(1S,2R)-1-C-(indol-3-yl)glycerol 3-phosphate D-glyceraldehyde-3-phosphate-lyase [c] | Indoleglycerol phosphate ⇌ Glyceraldehyde3-phosphate + indol | cytosol | 4.2.1.20, 4.1.2.8 | MXAN_0059 and MXAN_0881 and MXAN_6577 and MXAN_5414 and MXAN_6065 and MXAN_6066 | -
L-serine hydro-lyase (adding indole; L-tryptophan-forming) [c] | indol + L-Serine ⇌ H2O + L-Tryptophan | cytosol | 4.2.1.20, 4.2.1.122 | MXAN_0059 and MXAN_0881 and MXAN_6577 and MXAN_5414 and MXAN_6065 and MXAN_6066 | -
Phosphoenolpyruvate:D-erythrose-4-phosphate C-(1-carboxyvinyl)transferase (phosphate hydrolysing, 2-carboxy-2-oxoethyl-forming) [c] | D-Erythrose4-phosphate + H2O + Phosphoenolpyruvate → DAHP + Phosphate | cytosol | 4.1.2.15, 2.5.1.54 | MXAN_3642 and MXAN_3526 and MXAN_3219 and MXAN_6061 | -
2-Dehydro-3-deoxy-D-arabino-heptonate 7-phosphate phosphate-lyase (cyclyzing) [c] | DAHP → 5-Dehydroquinate + Phosphate | cytosol | 4.2.3.4 | MXAN_3521 | -
3-Dehydroquinate hydro-lyase | 5-Dehydroquinate → 3-Dehydroshikimate + H2O | cytosol | 4.2.1.10 | MXAN_1400 | -